EXC-STARCH-N27 in an organism or community that the file does not name
Subsystem of 380_genome (pavan-kumar-s/community_modelling), a genome-scale metabolic model of an organism or community that the file does not name. It holds 14 reactions and 96 genes.

- H2O + ATP → Phosphate + H+ + ADP in the cytosol. ATP phosphohydrolase (protein-secreting) (EC 7.1.2.2, 3.6.3.14), encoded by ((NODE_1_793137_791947 or NODE_11_57985_59487 or NODE_11_22322_23809 or NODE_11_97352_98728 or NODE_2_499233_497476 or NODE_26_8751_9941 or NODE_5_7796_6477 or NODE_6_68014_69222) and (NODE_1_791017_789713 or NODE_11_24886_26184 or NODE_11_59619_60899 or NODE_2_497371_496094 or NODE_26_10808_12175) and NODE_1_818367_819257 and (NODE_1_319822_321585 or NODE_1_318039_319757 or NODE_1_40154_38355 or NODE_1_90201_88693 or NODE_1_703191_701707 or NODE_1_671482_670004 or NODE_1_480181_478697 or NODE_1_38240_36612 or NODE_1_872211_870745 or NODE_1_347871_347203 or NODE_1_134862_131746 or NODE_1_519951_518290 or NODE_10_41057_39264 or NODE_10_50563_48800 or NODE_10_98333_96888 or NODE_10_39194_37530 or NODE_10_9168_7666 or NODE_10_48542_47061 or NODE_10_104837_103296 or NODE_11_120997_122514 or NODE_12_94676_96124 or NODE_12_101315_102787 or NODE_12_65295_66770 or NODE_14_53775_52228 or NODE_17_44789_43515 or NODE_18_2139_1429 or NODE_2_453639_455090 or NODE_2_101595_100075 or NODE_2_103558_101828 or NODE_2_362131_363606 or NODE_2_325750_327204 or NODE_2_227491_226742 or NODE_2_285834_287279 or NODE_2_205476_204007 or NODE_2_5587_4916 or NODE_2_293867_293220 or NODE_20_25082_23565 or NODE_23_23536_25281 or NODE_23_25316_27166 or NODE_23_5281_6741 or NODE_23_18016_18723 or NODE_25_9701_7974 or NODE_25_11451_9721 or NODE_3_290582_292051 or NODE_3_225357_226814 or NODE_3_135743_137209 or NODE_3_371250_372002 or NODE_4_9978_10901 or NODE_4_39531_41180 or NODE_4_237759_239261 or NODE_4_225006_225839 or NODE_5_71186_69249 or NODE_5_141706_143445 or NODE_5_15883_14294 or NODE_5_139982_141685 or NODE_5_214439_212973 or NODE_6_144237_145664 or NODE_6_279086_279808 or NODE_6_294856_296343 or NODE_7_124177_125658 or NODE_7_133953_135404 or NODE_7_265999_267426 or NODE_8_24412_22943 or NODE_8_190362_188869 or NODE_8_46303_44795 or NODE_8_108371_107574 or NODE_9_158315_160075 or NODE_9_156688_158190) and NODE_11_56469_57437 and (NODE_11_61107_61601 or NODE_2_495998_495384) and NODE_14_28639_27899 and NODE_3_445771_442958 and NODE_3_150054_151622 and NODE_3_148459_149937 and NODE_4_177010_175964 and NODE_5_91972_90746) or NODE_3_476502_477182.
- H2O [cytosol] + ATP [cytosol] + Amylotriose [extracellular space] → Phosphate [cytosol] + H+ [cytosol] + ADP [cytosol] + Amylotriose [cytosol]. ATP phosphohydrolase (disaccharide-importing) (EC 7.5.2.1, 3.6.3.19), encoded by NODE_1_218685_219788 or NODE_2_293867_293220 or NODE_4_177010_175964 or NODE_8_124480_123587.
- Starch ⇌ Dextrin in the cytosol. alpha-amylase (EC 3.2.1.1), encoded by NODE_24_10156_8525.
- Maltotridecaose-e0 + 6 H2O → D-Glucose + 6 Maltose in the extracellular space. alpha or beta glcosidase (acting on maltotridecaose) (EC 3.2.1.1), encoded by NODE_24_10156_8525.
- H2O [cytosol] + ATP [cytosol] + Maltose [extracellular space] → Phosphate [cytosol] + H+ [cytosol] + Maltose [cytosol] + ADP [cytosol]. Maltose-ABC transport (EC 3.6.3.18, 3.6.3.19, 3.A.1.1.-), encoded by NODE_1_218685_219788 or NODE_2_293867_293220 or NODE_4_177010_175964 or NODE_8_124480_123587 or NODE_5_310846_309599 or NODE_5_71186_69249.
- 3 H2O + Maltooctaose-e0 → 4 Maltose in the extracellular space. alpha or beta glcosidase (acting on maltooctaose) (EC 3.2.1.1), encoded by NODE_24_10156_8525.
- 2 H2O + Maltohexaose-e0 → 3 Maltose in the extracellular space. alpha or beta glcosidase (acting on maltohexose) (EC 3.2.1.1), encoded by NODE_24_10156_8525.
- 5 H2O + Maltoundecaose-e0 → D-Glucose + 5 Maltose in the extracellular space. alpha or beta glcosidase (acting on maltoundecaose) (EC 3.2.1.1), encoded by NODE_24_10156_8525.
- 26 H2O + starch (n=27, 3xalpha1-6, 23xalpha1-4)-e0 → 27 D-Glucose in the extracellular space. gamma-amylase (exo, acting on n=27 starch) (EC 3.2.1.3), no gene assigned.
- Maltotridecaose-e0 + 12 H2O → 13 D-Glucose in the extracellular space. gamma-amylase (exo, acting on maltotridecaose) (EC 3.2.1.3), no gene assigned.
- 10 H2O + Maltoundecaose-e0 → 11 D-Glucose in the extracellular space. gamma-amylase (exo, acting on Maltoundecaose) (EC 3.2.1.3), no gene assigned.
- 7 H2O + Maltooctaose-e0 → 8 D-Glucose in the extracellular space. gamma-amylase (exo, acting on Maltooctaose) (EC 3.2.1.3), no gene assigned.
- 5 H2O + Maltohexaose-e0 → 6 D-Glucose in the extracellular space. gamma-amylase (exo, acting on Maltohexaose) (EC 3.2.1.3), no gene assigned.
- 18 H2O + starch (n=19, 3xalpha1-6, 15xalpha1-4)-e0 → 19 D-Glucose in the extracellular space. gamma-amylase (exo, acting on n=19 starch) (EC 3.2.1.3), no gene assigned.

Genes: NODE_1_793137_791947, NODE_11_57985_59487, NODE_11_22322_23809, NODE_11_97352_98728, NODE_2_499233_497476, NODE_26_8751_9941, NODE_5_7796_6477, NODE_6_68014_69222, NODE_1_791017_789713, NODE_11_24886_26184, NODE_11_59619_60899, NODE_2_497371_496094, NODE_26_10808_12175, NODE_1_818367_819257, NODE_1_319822_321585, NODE_1_318039_319757, NODE_1_40154_38355, NODE_1_90201_88693, NODE_1_703191_701707, NODE_1_671482_670004, NODE_1_480181_478697, NODE_1_38240_36612, NODE_1_872211_870745, NODE_1_347871_347203, NODE_1_134862_131746, NODE_1_519951_518290, NODE_10_41057_39264, NODE_10_50563_48800, NODE_10_98333_96888, NODE_10_39194_37530, NODE_10_9168_7666, NODE_10_48542_47061, NODE_10_104837_103296, NODE_11_120997_122514, NODE_12_94676_96124, NODE_12_101315_102787, NODE_12_65295_66770, NODE_14_53775_52228, NODE_17_44789_43515, NODE_18_2139_1429, NODE_2_453639_455090, NODE_2_101595_100075, NODE_2_103558_101828, NODE_2_362131_363606, NODE_2_325750_327204, NODE_2_227491_226742, NODE_2_285834_287279, NODE_2_205476_204007, NODE_2_5587_4916, NODE_2_293867_293220, NODE_20_25082_23565, NODE_23_23536_25281, NODE_23_25316_27166, NODE_23_5281_6741, NODE_23_18016_18723, NODE_25_9701_7974, NODE_25_11451_9721, NODE_3_290582_292051, NODE_3_225357_226814, NODE_3_135743_137209, NODE_3_371250_372002, NODE_4_9978_10901, NODE_4_39531_41180, NODE_4_237759_239261, NODE_4_225006_225839, NODE_5_71186_69249, NODE_5_141706_143445, NODE_5_15883_14294, NODE_5_139982_141685, NODE_5_214439_212973, NODE_6_144237_145664, NODE_6_279086_279808, NODE_6_294856_296343, NODE_7_124177_125658, NODE_7_133953_135404, NODE_7_265999_267426, NODE_8_24412_22943, NODE_8_190362_188869, NODE_8_46303_44795, NODE_8_108371_107574, NODE_9_158315_160075, NODE_9_156688_158190, NODE_11_56469_57437, NODE_11_61107_61601, NODE_2_495998_495384, NODE_14_28639_27899, NODE_3_445771_442958, NODE_3_150054_151622, NODE_3_148459_149937, NODE_4_177010_175964, NODE_5_91972_90746, NODE_3_476502_477182, NODE_1_218685_219788, NODE_8_124480_123587, NODE_5_310846_309599, NODE_24_10156_8525